A KEGG organism pathway
Organism: Zobellella sp. An-6 (Prokaryotes > Bacteria > other Gammaproteobacteria > Aeromonadales)
Projected from a reference pathway through KEGG orthologs, so not all of it need apply to this organism.
Only part of this genome's gene assignments is listed here.

Reactions:
4-Maleylacetoacetate <=> 4-Fumarylacetoacetate (R03181, EC 5.2.1.2). Catalysed by maleylacetoacetate isomerase: maiA (ACT7DK_07430), maiA (ACT7DK_16425).
Acrylic acid => Propenoyl-CoA. Acetyl-CoA + Acrylic acid <=> Acetate + Propenoyl-CoA (R05509, EC 2.8.3.12). Catalysed by glutaconate CoA-transferase, subunit B: ACT7DK_19505.

Name of this pathway: Styrene degradation - Zobellella sp. An-6
KEGG pathway zon00643
Class: Metabolism > Xenobiotics biodegradation and metabolism
